ATP-driven transport in an organism or community that the file does not name
Subsystem of SRR9220488.asm1 (Gibbons-Lab/2021_microbiome_course_data), a genome-scale metabolic model of an organism or community that the file does not name. It holds 13 reactions and 18 genes.
The model file names no subsystems; reactions are grouped by the subsystem or pathway that their identifiers have in BiGG, VMH, KEGG or MetaCyc, so a group may be only a fragment of its pathway.

1. L-arginine transport via ABC system, EC 3.6.3.21
   L-Arginine [extracellular space] + ATP [cytosol] + H2O [cytosol] => ADP [cytosol] + L-Arginine [cytosol] + H+ [cytosol] + Phosphate [cytosol]
   Genes: k141_393_172 or k141_510_3 or k141_83_14 or k141_83_15 or (k141_393_171 and k141_393_172) or (k141_393_170 and k141_393_172 and k141_83_15)
   Rhea 29879, 29880; MetaNetX MNXR95952

2. L-asparagine transport via ABC system
   L-Asparagine [extracellular space] + ATP [cytosol] + H2O [cytosol] => ADP [cytosol] + L-Asparagine [cytosol] + H+ [cytosol] + Phosphate [cytosol]
   Genes: k141_393_172 or k141_510_3 or k141_83_14 or k141_83_15
   MetaNetX MNXR96065

3. Glycine transport via ABC system
   ATP [cytosol] + Glycine [extracellular space] + H2O [cytosol] => ADP [cytosol] + Glycine [cytosol] + H+ [cytosol] + Phosphate [cytosol]
   Genes: k141_393_172 or k141_510_3 or k141_83_14 or k141_83_15
   MetaNetX MNXR100367

4. L-lysine transport via ABC system, EC 3.6.3.21
   ATP [cytosol] + H2O [cytosol] + L-Lysine [extracellular space] => ADP [cytosol] + H+ [cytosol] + L-Lysine [cytosol] + Phosphate [cytosol]
   Genes: k141_393_172 or k141_510_3 or k141_83_14 or k141_83_15
   Rhea 29887, 29888; MetaNetX MNXR101265

5. NAabc
   ATP [cytosol] + H2O [cytosol] + Sodium [extracellular space] => ADP [cytosol] + H+ [cytosol] + Sodium [cytosol] + Phosphate [cytosol]
   Genes: k141_393_188

6. NO3abc
   ATP [cytosol] + H2O [cytosol] + Nitrate [extracellular space] => ADP [cytosol] + H+ [cytosol] + Nitrate [cytosol] + Phosphate [cytosol]
   Genes: k141_241_6 or k141_78_85

7. PHEabc
   ATP [cytosol] + H2O [cytosol] + L-Phenylalanine [extracellular space] => ADP [cytosol] + H+ [cytosol] + L-Phenylalanine [cytosol] + Phosphate [cytosol]
   Genes: k141_393_172 or k141_510_3 or k141_83_14 or k141_83_15

8. PPATabc
   ATP [cytosol] + H2O [cytosol] + Phosphonate [extracellular space] => ADP [cytosol] + H+ [cytosol] + Phosphate [cytosol] + Phosphonate [cytosol]
   Genes: k141_409_45 or k141_409_46

9. Raffinose transport via ABC system (import)
   ATP [cytosol] + H2O [cytosol] + Raffinose [extracellular space] => ADP [cytosol] + H+ [cytosol] + Phosphate [cytosol] + Raffinose [cytosol]
   Genes: k141_409_104 and k141_409_105 and k141_409_106
   MetaNetX MNXR103417

10. L-serine transport via ABC system
   ATP [cytosol] + H2O [cytosol] + L-Serine [extracellular space] => ADP [cytosol] + H+ [cytosol] + Phosphate [cytosol] + L-Serine [cytosol]
   Genes: k141_393_172 or k141_510_3 or k141_83_14 or k141_83_15
   MetaNetX MNXR104351

11. L-threonine transport via ABC system
   ATP [cytosol] + H2O [cytosol] + L-Threonine [extracellular space] => ADP [cytosol] + H+ [cytosol] + Phosphate [cytosol] + L-Threonine [cytosol]
   Genes: k141_393_172 or k141_510_3 or k141_83_14 or k141_83_15 or (k141_230_118 and k141_230_119 and k141_230_120 and k141_230_121)
   MetaNetX MNXR104849

12. TRPabc
   ATP [cytosol] + H2O [cytosol] + L-Tryptophan [extracellular space] => ADP [cytosol] + H+ [cytosol] + Phosphate [cytosol] + L-Tryptophan [cytosol]
   Genes: k141_393_172 or k141_510_3 or k141_83_14 or k141_83_15

13. TYRabc
   ATP [cytosol] + H2O [cytosol] + L-Tyrosine [extracellular space] => ADP [cytosol] + H+ [cytosol] + Phosphate [cytosol] + L-Tyrosine [cytosol]
   Genes: k141_393_172 or k141_510_3 or k141_83_14 or k141_83_15